Plant polysaccharide degradation in Clostridium perfringens F262
Subsystem of AGORA2 Clostridium perfringens F262, a genome-scale metabolic model of Clostridium perfringens F262, version 2.01. It holds 11 reactions and 10 genes.

- Apigenin 7-O-beta-D-glucoside + UDP-apiose <-> Apigenin 7-O-[beta-D-apiosyl-(1->2)-beta-D-glucoside] + proton + UDP in the cytosol. UDP-apiose:apigenin 7-O-beta-D-glucoside 2-O-beta-D-apiofuranosyltransferase, encoded by HA1_RS11145.
- Arabinan + 100 Water -> 97 L-arabinose + D-Galactose + 2 D-Galacturonate + L-Rhamnose in the extracellular space. Arabinan degradation, extracellular (EC 3.2.1.55), no gene assigned.
- Larch arabinogalactan + 659 Water -> 92 L-arabinose + 552 D-Galactose + 15 D-glucuronate + 15 proton in the extracellular space. Arabinogalactan degradation by beta-galactosidase, endo-arabinofuranosidase and beta-glucuronidase, extracellular/periplasmatic (EC 3.2.1.23, 3.2.1.99, 3.2.1.31), no gene assigned.
- Arabinoxylan + 53 Water -> 18 L-arabinose + 3 D-Galactose + 3 D-glucose + 30 aldehydo-D-xylose in the extracellular space. Arabinoxylan degradation, gut microbiota specific, no gene assigned.
- Water + Melibiose -> D-Galactose + D-glucose in the cytosol. a-galactosidase (melibiose) (EC 3.2.1.22), encoded by WP_003480217.1 or HA1_RS02515.
- Water + Stachyose <-> D-Galactose + Raffinose in the cytosol. a-galactosidase (stachyose) (EC 3.2.1.22), encoded by WP_003480217.1 or HA1_RS02515.
- Water + Raffinose -> D-Galactose + Sucrose in the cytosol. Raffinose galactohydrolase (EC 3.2.1.22), encoded by HA1_RS02515 or WP_003480217.1.
- Water + Sucrose -> D-Fructose + D-glucose in the cytosol. sucrose hydrolyzing enzyme (EC 3.2.1.26), encoded by WP_003480114.1 or (WP_003482053.1 or WP_003481553.1 or HA1_RS11815 or WP_003480603.1 or HA1_RS04245) or HA1_RS10790.
- 2 Water + Kestose (2 fru, 1 glc inulin-type fructo-oligosaccharide) -> 2 D-Fructose + D-glucose in the extracellular space. Beta-2-1 fructan degradation, extracellular (EC 3.2.1.65), no gene assigned.
- 4 Water + Kestopentaose (4 fru, 1 glc inulin-type fructo-oligosaccharide) -> 4 D-Fructose + D-glucose in the extracellular space. Beta-2-1 fructan degradation, extracellular (EC 3.2.1.65), no gene assigned.
- 3 Water + Kestotetraose (3 fru, 1 glc inulin-type fructo-oligosaccharide) -> 3 D-Fructose + D-glucose in the extracellular space. Beta-2-1 fructan degradation, extracellular (EC 3.2.1.65), no gene assigned.

Genes: HA1_RS11145, WP_003480217.1, HA1_RS02515, WP_003480114.1, WP_003482053.1, WP_003481553.1, HA1_RS11815, WP_003480603.1, HA1_RS04245, HA1_RS10790